GCA_001077535.2 (dienerlab/2026_strain_course): L-isoleucine biosynthesis IV
Organism: an organism or community that the file does not name
16 reactions and 9 genes.

1. L-Leucine:2-oxoglutarate aminotransferase, EC 2.6.1.42
   2-Oxoglutarate + L-Leucine ⇌ L-Glutamate + 4MOP  (cytosol)
   KEGG R01090; MetaNetX MNXR96229

2. L-Valine:2-oxoglutarate aminotransferase, EC 2.6.1.42
   2-Oxoglutarate + L-Valine ⇌ L-Glutamate + 3-Methyl-2-oxobutanoate  (cytosol)
   KEGG R01214; MetaNetX MNXR96230

3. L-Isoleucine:2-oxoglutarate aminotransferase, EC 2.6.1.42
   2-Oxoglutarate + L-Isoleucine ⇌ L-Glutamate + 3MOP  (cytosol)
   KEGG R02199; MetaNetX MNXR96228

4. 2,3-Dihydroxy-3-methylbutanoate hydro-lyase, EC 4.2.1.9
   2,3-Dihydroxy-isovalerate → H2O + 3-Methyl-2-oxobutanoate  (cytosol)
   Genes: CP011968_1_1951
   KEGG R01209; MetaNetX MNXR106867

5. 2-oxobutanoate:ferredoxin 2-oxidoreductase (CoA-propionylating), EC 1.2.7.1
   CoA + 2-Oxobutyrate + 2 Oxidizedferredoxin → H+ + CO2 + Propionyl-CoA + 2 Reducedferredoxin  (cytosol)
   Genes: (CP011968_1_125 or CP011968_1_2145 or CP011968_1_2384) and CP011968_1_126

6. (R)-2,3-Dihydroxy-3-methylbutanoate hydro-lyase, EC 4.2.1.9
   (2R)-2,3-dihydroxy-3-methylbutanoate → H2O + 3-Methyl-2-oxobutanoate  (cytosol)
   Genes: CP011968_1_1951

7. pyruvate:pyruvate acetaldehydetransferase (decarboxylating), EC 2.2.1.6
   H+ + 2 Pyruvate → CO2 + ALCTT  (cytosol)
   Genes: CP011968_1_1506
   KEGG R00006; MetaNetX MNXR106335

8. 2-Acetolactate pyruvate-lyase (carboxylating), EC 2.2.1.6
   ALCTT + TPP ⇌ Pyruvate + 2-Hydroxyethyl-ThPP  (cytosol)
   Genes: CP011968_1_1506
   KEGG R03050; MetaNetX MNXR107912

9. pyruvate:thiamin diphosphate acetaldehydetransferase (decarboxylating), EC 2.2.1.6
   H+ + Pyruvate + TPP → CO2 + 2-Hydroxyethyl-ThPP  (cytosol)
   Genes: CP011968_1_1506 and CP011968_1_39 and CP011968_1_40
   KEGG R00014; MetaNetX MNXR102428

10. (S)-2-Aceto-2-hydroxybutanoate pyruvate-lyase (carboxylating), EC 2.2.1.6
   2-Hydroxyethyl-ThPP + 2-Oxobutyrate ⇌ TPP + 2-Aceto-2-hydroxybutanoate  (cytosol)
   Genes: CP011968_1_1506

11. (S)-2-Acetolactate pyruvate-lyase (carboxylating), EC 2.2.1.6
   TPP + (2S)-2-hydroxy-2-methyl-3-oxobutanoate ⇌ Pyruvate + 2-Hydroxyethyl-ThPP  (cytosol)
   Genes: CP011968_1_1506

12. pyruvate:2-oxobutanoate acetaldehydetransferase (decarboxylating), EC 2.2.1.6
   H+ + Pyruvate + 2-Oxobutyrate → CO2 + 2-Aceto-2-hydroxybutanoate  (cytosol)
   Genes: CP011968_1_1506

13. ketol-acid reductoisomerase (2-Acetolactate), EC 1.1.1.86
   H+ + NADPH + 2-Aceto-2-hydroxybutanoate ⇌ NADP + 2,3-Dihydroxy-3-methylvalerate  (cytosol)
   Genes: CP011968_1_1505

14. (R)-2,3-Dihydroxy-3-methylpentanoate hydro-lyase, EC 4.2.1.9
   2,3-Dihydroxy-3-methylvalerate → H2O + 3MOP  (cytosol)
   Genes: CP011968_1_1951

15. dihydroxy-acid dehydratase (2,3-dihydroxy-3-methylpentanoate), EC 4.2.1.9
   2,3-Dihydroxy-3-methylvalerate → H2O + (R)-2-Oxo-3-methylpentanoate  (cytosol)
   Genes: CP011968_1_1951

16. pyruvate:pyruvate acetaldehydetransferase (decarboxylating), EC 2.2.1.6
   H+ + 2 Pyruvate → CO2 + (2S)-2-hydroxy-2-methyl-3-oxobutanoate  (cytosol)
   Genes: CP011968_1_1506